EMBL GEMs Rhodopseudomonas palustris BisA53: Purine and Pyrimidine Biosynthesis
Organism: Rhodopseudomonas palustris BisA53
23 reactions and 24 genes.
The model file names no subsystems; reactions are grouped by the subsystem or pathway that their identifiers have in BiGG, VMH, KEGG or MetaCyc, so a group may be only a fragment of its pathway.

1. Phosphoribosylaminoimidazole carboxylase (mutase rxn) (AIRC3), EC 5.4.99.18
   5-amino-1-(5-phospho-D-ribosyl)imidazole-4-carboxylate <=> 5-phosphoribosyl-5-carboxyaminoimidazole  (cytosol)
   Genes: WP_011665475.1

2. Aspartate carbamoyltransferase (ASPCT), EC 2.1.3.2
   L-Aspartate + Carbamoyl phosphate => N-Carbamoyl-L-aspartate + H+ + Phosphate  (cytosol)
   Genes: WP_011664781.1

3. Dihydroorotase (DHORTS), EC 3.5.2.3
   (S)-Dihydroorotate + H2O <=> N-Carbamoyl-L-aspartate + H+  (cytosol)
   Genes: WP_011664782.1 or WP_011665771.1

4. CTP synthase (glutamine) (CTPS2), EC 6.3.4.2
   ATP + L-Glutamine + H2O + UTP => ADP + CTP + L-Glutamate + 2 H+ + Phosphate  (cytosol)
   Genes: WP_011664011.1

5. Dihydoorotic acid dehydrogenase (quinone8) (DHORD2)
   (S)-Dihydroorotate + Ubiquinone-8 => Orotate + Ubiquinol-8  (cytosol)

6. Orotate phosphoribosyltransferase (ORPT), EC 2.4.2.10
   Orotidine 5'-phosphate + Diphosphate <=> Orotate + 5-Phospho-alpha-D-ribose 1-diphosphate  (cytosol)
   Genes: WP_011666195.1

7. Glutamine phosphoribosyldiphosphate amidotransferase (GLUPRT), EC 2.4.2.14
   L-Glutamine + H2O + 5-Phospho-alpha-D-ribose 1-diphosphate => L-Glutamate + Diphosphate + 5-Phospho-beta-D-ribosylamine  (cytosol)
   Genes: WP_011664748.1

8. Phosphoribosylglycinamide synthase (PRAGSr), EC 6.3.4.13
   ATP + Glycine + 5-Phospho-beta-D-ribosylamine <=> ADP + N1-(5-Phospho-D-ribosyl)glycinamide + H+ + Phosphate  (cytosol)
   Genes: WP_011664694.1 or WP_011665987.1

9. Phosphoribosylglycinamide formyltransferase (GARFT), EC 2.1.2.2
   10-Formyltetrahydrofolate + N1-(5-Phospho-D-ribosyl)glycinamide <=> N2-Formyl-N1-(5-phospho-D-ribosyl)glycinamide + H+ + 5,6,7,8-Tetrahydrofolate  (cytosol)
   Genes: WP_011664695.1

10. Phosphoribosylformylglycinamidine synthase (PRFGS), EC 6.3.5.3
   ATP + N2-Formyl-N1-(5-phospho-D-ribosyl)glycinamide + L-Glutamine + H2O => ADP + 2-(Formamido)-N1-(5-phospho-D-ribosyl)acetamidine + L-Glutamate + H+ + Phosphate  (cytosol)
   Genes: WP_011663045.1 or WP_041800495.1

11. Phosphoribosylaminoimidazole synthase (PRAIS), EC 6.3.3.1
   ATP + 2-(Formamido)-N1-(5-phospho-D-ribosyl)acetamidine => ADP + 5-amino-1-(5-phospho-D-ribosyl)imidazole + 2 H+ + Phosphate  (cytosol)
   Genes: WP_011664694.1

12. Phosphoribosylaminoimidazole carboxylase (AIRC2), EC 6.3.4.18
   5-amino-1-(5-phospho-D-ribosyl)imidazole + ATP + Bicarbonate => 5-phosphoribosyl-5-carboxyaminoimidazole + ADP + H+ + Phosphate  (cytosol)

13. Phosphoribosylaminoimidazolecarboxamide formyltransferase (AICART), EC 2.1.2.3
   10-Formyltetrahydrofolate + 5-Amino-1-(5-Phospho-D-ribosyl)imidazole-4-carboxamide <=> 5-Formamido-1-(5-phospho-D-ribosyl)imidazole-4-carboxamide + 5,6,7,8-Tetrahydrofolate  (cytosol)
   Genes: WP_011661481.1

14. IMP cyclohydrolase (IMPC), EC 3.5.4.10
   H2O + IMP <=> 5-Formamido-1-(5-phospho-D-ribosyl)imidazole-4-carboxamide  (cytosol)
   Genes: WP_011661481.1

15. Orotidine-5'-phosphate decarboxylase (OMPDC), EC 4.1.1.23
   H+ + Orotidine 5'-phosphate => CO2 + UMP  (cytosol)
   Genes: WP_011661798.1

16. Phosphoribosylaminoimidazolesuccinocarboxamide synthase (PRASCSi), EC 6.3.2.6
   5-amino-1-(5-phospho-D-ribosyl)imidazole-4-carboxylate + L-Aspartate + ATP => (S)-2-[5-Amino-1-(5-phospho-D-ribosyl)imidazole-4-carboxamido]succinate + ADP + H+ + Phosphate  (cytosol)
   Genes: WP_011662001.1 or WP_011663042.1

17. Adenylosuccinate lyase (ADSL2r), EC 4.3.2.2
   (S)-2-[5-Amino-1-(5-phospho-D-ribosyl)imidazole-4-carboxamido]succinate <=> 5-Amino-1-(5-Phospho-D-ribosyl)imidazole-4-carboxamide + Fumarate  (cytosol)
   Genes: WP_011663075.1

18. Adenylsuccinate lyase (ADSL1r), EC 4.3.2.2
   N6-(1,2-Dicarboxyethyl)-AMP <=> AMP + Fumarate  (cytosol)
   Genes: WP_011663075.1

19. Adenylosuccinate synthase (ADSS), EC 6.3.4.4
   L-Aspartate + GTP + IMP => N6-(1,2-Dicarboxyethyl)-AMP + GDP + 2 H+ + Phosphate  (cytosol)
   Genes: WP_011665526.1

20. GMP reductase (GMPR), EC 1.7.1.7
   GMP + 2 H+ + Nicotinamide adenine dinucleotide phosphate - reduced => IMP + Nicotinamide adenine dinucleotide phosphate + Ammonium  (cytosol)
   Genes: WP_011662087.1

21. IMP dehydrogenase (IMPD), EC 1.1.1.205
   H2O + IMP + Nicotinamide adenine dinucleotide => H+ + Nicotinamide adenine dinucleotide - reduced + Xanthosine 5'-phosphate  (cytosol)
   Genes: WP_011663162.1 or WP_011663753.1 or WP_011664678.1

22. GMP synthase (GMPS), EC 6.3.5.2
   ATP + Ammonium + Xanthosine 5'-phosphate => AMP + GMP + 2 H+ + Diphosphate  (cytosol)
   Genes: WP_011662285.1 or WP_041799831.1

23. GMP synthase (GMPS2), EC 6.3.5.2
   ATP + L-Glutamine + H2O + Xanthosine 5'-phosphate => AMP + L-Glutamate + GMP + 2 H+ + Diphosphate  (cytosol)
   Genes: WP_011662285.1 or WP_041799831.1